One subsystem of Path2Models BMID000000141956, a genome-scale metabolic model of Methylobacillus flagellatus (strain KT / ATCC 51484 / DSM 6875): 22 reactions and 39 genes.
The model assigns no subsystems; reactions are grouped by the KEGG pathway of their KEGG reaction, so a group may be only a fragment of its pathway. Arrows are two-way because the pipeline did not curate directions.

1. 5-phosphoribosylamine:diphosphate phospho-alpha-D-ribosyltransferase (glutamate-amidating), EC 2.4.2.14
   H2O + L-glutamine zwitterion + 5-phosphoribosyl diphosphate <=> diphosphate(3-) + 5-phosphonato-D-ribosylaminium(1-) + L-glutamate  (intracellular)
   Genes: Mfla_1692 or MetaCyc_GHWJ_1733_MONOMER
   KEGG R01072

2. hydrogen-carbonate:L-glutamine amido-ligase (ADP-forming, carbamate-phosphorylating), EC 6.3.5.5
   H2O + 2 ATP + L-glutamine zwitterion + bicarbonate <=> 2 H(+) + carbamoyl phosphate(2-) + 2 ADP + L-glutamate + phosphate  (intracellular)
   Genes: Mfla_0778 or Mfla_0779 or MetaCyc_GHWJ_801_MONOMER or MetaCyc_GHWJ_802_MONOMER
   KEGG R00575

3. carbamoyl-phosphate:L-aspartate carbamoyltransferase, EC 2.1.3.2
   H(+) + N-carbamoyl-L-aspartate(2-) + phosphate <=> carbamoyl phosphate(2-) + L-aspartate(1-)  (intracellular)
   Genes: Mfla_2102 or MetaCyc_GHWJ_2159_MONOMER
   KEGG R01397

4. IMP:L-aspartate ligase (GDP-forming), EC 6.3.4.4
   H(+) + IMP(2-) + L-aspartate(1-) + GTP <=> 2 H(+) + GDP(2-) + N(6)-(1,2-dicarboxylatoethyl)-AMP(4-) + phosphate  (intracellular)
   Genes: Mfla_1583 or MetaCyc_GHWJ_1622_MONOMER
   KEGG R01135

5. N6-(1,2-dicarboxyethyl)AMP AMP-lyase (fumarate-forming), EC 4.3.2.2
   AMP + fumarate(2-) <=> N(6)-(1,2-dicarboxylatoethyl)-AMP(4-)  (intracellular)
   Genes: Mfla_1819 or MetaCyc_GHWJ_1865_MONOMER
   KEGG R01083

6. L-Aspartic acid:oxygen oxidoreductase (deaminating), EC 1.4.3.15, 1.4.3.16, 1.4.3.2
   H2O + dioxygen + L-aspartate(1-) <=> NH4(+) + hydrogen peroxide + oxaloacetate  (intracellular)
   Genes: Mfla_0855 or Mfla_0999
   KEGG R00357

7. L-Glutamate:NADP+ oxidoreductase (deaminating), EC 1.4.1.13, 1.4.1.2, 1.4.1.3, 1.4.1.4
   H2O + NADP(+) + L-glutamate <=> H(+) + NH4(+) + 2-oxoglutarate + NADPH  (intracellular)
   Genes: Mfla_1286 or Mfla_1319 or MetaCyc_GHWJ_475_MONOMER or MetaCyc_GHWJ_476_MONOMER or MetaCyc_GHWJ_477_MONOMER or MetaCyc_GHWJ_1315_MONOMER or MetaCyc_GHWJ_2795_MONOMER
   KEGG R00248

8. L-Aspartate:2-oxoglutarate aminotransferase, EC 2.6.1.1
   oxaloacetate + L-glutamate <=> 2-oxoglutarate + L-aspartate(1-)  (intracellular)
   Genes: Mfla_1319 or Mfla_0903 or Mfla_1047 or MetaCyc_GHWJ_1349_MONOMER
   KEGG R00355

9. L-Alanine:2-oxoglutarate aminotransferase, EC 2.6.1.2
   pyruvate + L-glutamate <=> 2-oxoglutarate + L-alanine zwitterion  (intracellular)
   Genes: Mfla_0903 or Mfla_1047 or Mfla_1319
   KEGG R00258

10. L-glutamate:NAD+ oxidoreductase (deaminating), EC 1.4.1.2, 1.4.1.3, 1.4.1.4
   H2O + NAD(+) + L-glutamate <=> H(+) + NADH(2-) + NH4(+) + 2-oxoglutarate  (intracellular)
   Genes: Mfla_1286 or Mfla_1319
   KEGG R00243

11. L-glutamate:NAD+ oxidoreductase (transaminating), EC 1.4.1.14
   H(+) + NADH(2-) + 2-oxoglutarate + L-glutamine zwitterion <=> NAD(+) + 2 L-glutamate  (intracellular)
   Genes: Mfla_1286 or Mfla_1319
   KEGG R00093

12. L-Glutamate:ammonia ligase (ADP-forming), EC 6.3.1.2
   H(+) + L-glutamine zwitterion + ADP + phosphate <=> NH4(+) + ATP + L-glutamate  (intracellular)
   Genes: Mfla_0456 or Mfla_1856 or Mfla_2447 or Mfla_2562 or MetaCyc_GHWJ_474_MONOMER or MetaCyc_GHWJ_1902_MONOMER or MetaCyc_GHWJ_2506_MONOMER or MetaCyc_GHWJ_2622_MONOMER
   KEGG R00253

13. L-glutamine:D-fructose-6-phosphate isomerase (deaminating), EC 2.6.1.16
   L-glutamine zwitterion + beta-D-fructofuranose 6-phosphate(2-) <=> 2-ammonio-2-deoxy-D-glucopyranose 6-phosphate(1-) + L-glutamate  (intracellular)
   Genes: Mfla_2741 or MetaCyc_GHWJ_2802_MONOMER
   KEGG R00768

14. L-Glutamine amidohydrolase, EC 1.4.1.13, 1.4.7.1, 3.5.1.2, 3.5.1.38, 4.3.3.6, 6.3.5.4, 6.3.5.5
   H2O + L-glutamine zwitterion <=> NH4(+) + L-glutamate  (intracellular)
   Genes: Mfla_0456 or Mfla_1856 or Mfla_2447 or Mfla_2562 or MetaCyc_GHWJ_801_MONOMER or MetaCyc_GHWJ_802_MONOMER or MetaCyc_GHWJ_475_MONOMER or MetaCyc_GHWJ_476_MONOMER or MetaCyc_GHWJ_477_MONOMER or MetaCyc_GHWJ_2795_MONOMER
   KEGG R00256

15. L-Glutamate:NADP+ oxidoreductase (transaminating), EC 1.4.1.13
   H(+) + 2-oxoglutarate + L-glutamine zwitterion + NADPH <=> NADP(+) + 2 L-glutamate  (intracellular)
   Genes: Mfla_1286 or Mfla_1319 or MetaCyc_GHWJ_475_MONOMER or MetaCyc_GHWJ_476_MONOMER or MetaCyc_GHWJ_477_MONOMER or MetaCyc_GHWJ_2795_MONOMER
   KEGG R00114

16. L-Alanine:NAD+ oxidoreductase (deaminating), EC 1.4.1.1
   H2O + L-alanine zwitterion + NAD(+) <=> H(+) + NADH(2-) + NH4(+) + pyruvate  (intracellular)
   Genes: Mfla_0903 or Mfla_1047
   KEGG R00396

17. Carbon-dioxide:ammonia ligase (ADP-forming,carbamate-phosphorylating), EC 6.3.4.16
   3 H(+) + carbamoyl phosphate(2-) + 2 ADP + phosphate <=> CO(2) + NH4(+) + H2O + 2 ATP  (intracellular)
   Genes: MetaCyc_GHWJ_801_MONOMER or MetaCyc_GHWJ_802_MONOMER
   KEGG R00149

18. L-Alanine:glyoxylate aminotransferase, EC 2.6.1.44
   pyruvate + glycine <=> L-alanine zwitterion + glyoxylate  (intracellular)
   Genes: Mfla_0903 or Mfla_1047
   KEGG R00369

19. L-alanine:oxaloacetate aminotransferase, EC 2.6.1.12
   pyruvate + L-aspartate(1-) <=> L-alanine zwitterion + oxaloacetate  (intracellular)
   Genes: Mfla_0903 or Mfla_1047
   KEGG R00400

20. L-Citrulline:L-aspartate ligase (AMP-forming), EC 6.3.4.5
   H(+) + diphosphate(3-) + AMP + (N(omega)-L-arginino)succinate(1-) <=> L-citrulline zwitterion + ATP + L-aspartate(1-)  (intracellular)
   Genes: Mfla_1708 or MetaCyc_GHWJ_1749_MONOMER
   KEGG R01954

21. N-Acetyl-L-aspartate amidohydrolase, EC 3.5.1.15
   H2O + N-acetyl-L-aspartate(2-) <=> acetate + L-aspartate(1-)  (intracellular)
   Genes: MetaCyc_GHWJ_1385_MONOMER
   KEGG R00488

22. 2-(Nomega-L-arginino)succinate arginine-lyase (fumarate-forming), EC 4.3.2.1
   L-argininium(1+) + fumarate(2-) <=> (N(omega)-L-arginino)succinate(1-)  (intracellular)
   Genes: Mfla_0038 or MetaCyc_GHWJ_39_MONOMER
   KEGG R01086

Genes: Mfla_1692, MetaCyc_GHWJ_1733_MONOMER, Mfla_1819, MetaCyc_GHWJ_1865_MONOMER, Mfla_1583, MetaCyc_GHWJ_1622_MONOMER, Mfla_0778, Mfla_0779, MetaCyc_GHWJ_801_MONOMER, MetaCyc_GHWJ_802_MONOMER, Mfla_2102, MetaCyc_GHWJ_2159_MONOMER, Mfla_0855, Mfla_0999, Mfla_1319, Mfla_0903, Mfla_1047, MetaCyc_GHWJ_1349_MONOMER, Mfla_1708, MetaCyc_GHWJ_1749_MONOMER, Mfla_0038, MetaCyc_GHWJ_39_MONOMER, Mfla_1286, MetaCyc_GHWJ_475_MONOMER, MetaCyc_GHWJ_476_MONOMER, MetaCyc_GHWJ_477_MONOMER, MetaCyc_GHWJ_1315_MONOMER, MetaCyc_GHWJ_2795_MONOMER, Mfla_0456, Mfla_1856, Mfla_2447, Mfla_2562, MetaCyc_GHWJ_474_MONOMER, MetaCyc_GHWJ_1902_MONOMER, MetaCyc_GHWJ_2506_MONOMER, MetaCyc_GHWJ_2622_MONOMER, Mfla_2741, MetaCyc_GHWJ_2802_MONOMER, MetaCyc_GHWJ_1385_MONOMER

Subsystem: Alanine, aspartate and glutamate metabolism